# Metabolic pathways - Lactococcus lactis subsp. lactis CV56 (part 3 of 5)
KEGG pathway llt01100
Organism: Lactococcus lactis subsp. lactis CV56 (Prokaryotes > Bacteria > Bacilli > Lactococcus)
Derived from the reference map by orthology, which does not show that the pathway is active here.

Lysine biosynthesis, acetyl-DAP pathway, aspartate => lysine (module M00525, partly present)
Step 4: (2S,4S)-4-Hydroxy-2,3,4,5-tetrahydrodipicolinate <=> 2,3,4,5-Tetrahydrodipicolinate. 2,3,4,5-Tetrahydrodipicolinate + NAD+ + H2O <=> (2S,4S)-4-Hydroxy-2,3,4,5-tetrahydrodipicolinate + NADH + H+ (R04198, EC 1.17.1.8). Catalysed by 4-hydroxy-tetrahydrodipicolinate reductase: dapB (CVCAS_1469). Alternatively: 2,3,4,5-Tetrahydrodipicolinate + NADP+ + H2O <=> (2S,4S)-4-Hydroxy-2,3,4,5-tetrahydrodipicolinate + NADPH + H+ (R04199, EC 1.17.1.8). Catalysed by 4-hydroxy-tetrahydrodipicolinate reductase: dapB.
Step 5: 2,3,4,5-Tetrahydrodipicolinate <=> N-Acetyl-L-2-amino-6-oxopimelate. Reaction R04364. No gene is listed for this step.
Step 6: N-Acetyl-L-2-amino-6-oxopimelate <=> N6-Acetyl-LL-2,6-diaminoheptanedioate. N6-Acetyl-LL-2,6-diaminoheptanedioate + 2-Oxoglutarate <=> N-Acetyl-L-2-amino-6-oxopimelate + L-Glutamate (R04467, EC 2.6.1.-). Catalysed by aminotransferase: araT (CVCAS_0051).
Step 7: N6-Acetyl-LL-2,6-diaminoheptanedioate <=> LL-2,6-Diaminoheptanedioate. N6-Acetyl-LL-2,6-diaminoheptanedioate + H2O <=> Acetate + LL-2,6-Diaminoheptanedioate (R02733, EC 3.5.1.47). Catalysed by N-acetyldiaminopimelate deacetylase: yciA (CVCAS_0265).
Step 8: LL-2,6-Diaminoheptanedioate <=> meso-2,6-Diaminoheptanedioate. Reaction R02735. No gene is listed for this step.
Step 9: meso-2,6-Diaminoheptanedioate <=> L-Lysine. meso-2,6-Diaminoheptanedioate <=> L-Lysine + CO2 (R00451, EC 4.1.1.20). Catalysed by diaminopimelate decarboxylase: lysA (CVCAS_1250).

Lysine biosynthesis, succinyl-DAP pathway, aspartate => lysine (module M00016, partly present)
Step 1: L-Aspartate <=> 4-Phospho-L-aspartate. Reaction R00480 (thrA), as in step 1 of module M00017.
Step 2: 4-Phospho-L-aspartate <=> L-Aspartate 4-semialdehyde. Reaction R02291 (asd), as in step 2 of module M00017.
Step 3: L-Aspartate 4-semialdehyde <=> (2S,4S)-4-Hydroxy-2,3,4,5-tetrahydrodipicolinate. Reaction R10147 (dapA), as in step 3 of module M00525.
Step 4: (2S,4S)-4-Hydroxy-2,3,4,5-tetrahydrodipicolinate <=> 2,3,4,5-Tetrahydrodipicolinate. Reaction R04198 (dapB), as in step 4 of module M00525. Alternatively: Reaction R04199 (dapB), as in step 4 of module M00525.
Step 5: 2,3,4,5-Tetrahydrodipicolinate <=> N-Succinyl-2-L-amino-6-oxoheptanedioate. Succinyl-CoA + 2,3,4,5-Tetrahydrodipicolinate + H2O <=> CoA + N-Succinyl-2-L-amino-6-oxoheptanedioate (R04365, EC 2.3.1.117). Catalysed by 2,3,4,5-tetrahydropyridine-2,6-dicarboxylate N-succinyltransferase: ychH (CVCAS_0264).
Step 6: N-Succinyl-2-L-amino-6-oxoheptanedioate <=> N-Succinyl-LL-2,6-diaminoheptanedioate. N-Succinyl-LL-2,6-diaminoheptanedioate + 2-Oxoglutarate <=> N-Succinyl-2-L-amino-6-oxoheptanedioate + L-Glutamate (R04475, EC 2.6.1.17). Catalysed by acetylornithine/N-succinyldiaminopimelate aminotransferase: argD.
Step 7: N-Succinyl-LL-2,6-diaminoheptanedioate <=> LL-2,6-Diaminoheptanedioate. Reaction R02734. No gene is listed for this step.
Step 8: LL-2,6-Diaminoheptanedioate <=> meso-2,6-Diaminoheptanedioate. Reaction R02735. No gene is listed for this step.
Step 9: meso-2,6-Diaminoheptanedioate <=> L-Lysine. Reaction R00451 (lysA), as in step 9 of module M00525.

Pimeloyl-ACP biosynthesis, BioC-BioH pathway, malonyl-ACP => pimeloyl-ACP (module M00572, partly present)
Step 1: Malonyl-[acyl-carrier protein] <=> Malonyl-[acp] methyl ester. Reaction R09543. No gene is listed for this step.
Step 2: Malonyl-[acp] methyl ester <=> 3-Ketoglutaryl-[acp] methyl ester. Malonyl-[acp] methyl ester + Malonyl-[acyl-carrier protein] <=> 3-Ketoglutaryl-[acp] methyl ester + CO2 + Acyl-carrier protein (R10115, EC 2.3.1.179). Catalysed by 3-oxoacyl-[acyl-carrier-protein] synthase II: fabF.
Step 3: 3-Ketoglutaryl-[acp] methyl ester <=> 3-Hydroxyglutaryl-[acp] methyl ester. 3-Ketoglutaryl-[acp] methyl ester + NADPH + H+ <=> 3-Hydroxyglutaryl-[acp] methyl ester + NADP+ (R10116, EC 1.1.1.100). Catalysed by 3-oxoacyl-[acyl-carrier protein] reductase: fabG1, yiaB, fabG2.
Step 4: 3-Hydroxyglutaryl-[acp] methyl ester <=> Enoylglutaryl-[acp] methyl ester. 3-Hydroxyglutaryl-[acp] methyl ester <=> Enoylglutaryl-[acp] methyl ester + H2O (R10117, EC 4.2.1.59). Catalysed by 3-hydroxyacyl-[acyl-carrier-protein] dehydratase: fabZ2.
Step 5: Enoylglutaryl-[acp] methyl ester <=> Glutaryl-[acp] methyl ester. Enoylglutaryl-[acp] methyl ester + NADPH + H+ <=> Glutaryl-[acp] methyl ester + NADP+ (R10118, EC 1.3.1.10). Catalysed by enoyl-[acyl-carrier protein] reductase I: fabI.
Step 6: Glutaryl-[acp] methyl ester <=> 3-Ketopimeloyl-[acp] methyl ester. Glutaryl-[acp] methyl ester + Malonyl-[acyl-carrier protein] <=> 3-Ketopimeloyl-[acp] methyl ester + CO2 + Acyl-carrier protein (R10119, EC 2.3.1.179). Catalysed by 3-oxoacyl-[acyl-carrier-protein] synthase II: fabF.
Step 7: 3-Ketopimeloyl-[acp] methyl ester <=> 3-Hydroxypimeloyl-[acp] methyl ester. 3-Ketopimeloyl-[acp] methyl ester + NADPH + H+ <=> 3-Hydroxypimeloyl-[acp] methyl ester + NADP+ (R10120, EC 1.1.1.100). Catalysed by 3-oxoacyl-[acyl-carrier protein] reductase: fabG1, yiaB, fabG2.
Step 8: 3-Hydroxypimeloyl-[acp] methyl ester <=> Enoylpimeloyl-[acp] methyl ester. 3-Hydroxypimeloyl-[acp] methyl ester <=> Enoylpimeloyl-[acp] methyl ester + H2O (R10121, EC 4.2.1.59). Catalysed by 3-hydroxyacyl-[acyl-carrier-protein] dehydratase: fabZ2.
Step 9: Enoylpimeloyl-[acp] methyl ester <=> Pimeloyl-[acyl-carrier protein] methyl ester. Enoylpimeloyl-[acp] methyl ester + NADPH + H+ <=> Pimeloyl-[acyl-carrier protein] methyl ester + NADP+ (R10122, EC 1.3.1.10). Catalysed by enoyl-[acyl-carrier protein] reductase I: fabI.
Step 10: Pimeloyl-[acyl-carrier protein] methyl ester <=> Pimeloyl-[acyl-carrier protein]. Reaction R09725. No gene is listed for this step.

De novo pyrimidine biosynthesis, glutamine (+ PRPP) => UMP (module M00051, partly present)
Step 1: L-Glutamine <=> Carbamoyl phosphate. 2 ATP + L-Glutamine + HCO3- + H2O <=> 2 ADP + Orthophosphate + L-Glutamate + Carbamoyl phosphate (R00575, EC 6.3.5.5). Catalysed by carbamoyl-phosphate synthase large subunit: carB (CVCAS_1326); carbamoyl-phosphate synthase small subunit: carA (CVCAS_1509).
Step 2: Carbamoyl phosphate <=> N-Carbamoyl-L-aspartate. Carbamoyl phosphate + L-Aspartate <=> Orthophosphate + N-Carbamoyl-L-aspartate (R01397, EC 2.1.3.2). Catalysed by aspartate carbamoyltransferase catalytic subunit: pyrB (CVCAS_1510).
Step 3: N-Carbamoyl-L-aspartate <=> (S)-Dihydroorotate. (S)-Dihydroorotate + H2O <=> N-Carbamoyl-L-aspartate (R01993, EC 3.5.2.3). Catalysed by dihydroorotase: pyrC (CVCAS_1041).
Step 4: (S)-Dihydroorotate <=> Orotate. (S)-Dihydroorotate + Fumarate <=> Orotate + Succinate (R01867, EC 1.3.98.1). Catalysed by dihydroorotate dehydrogenase (fumarate): pydA (CVCAS_1457). Alternatively: (S)-Dihydroorotate + NAD+ <=> Orotate + H+ + NADH (R01869, EC 1.3.1.14). Catalysed by dihydroorotate dehydrogenase electron transfer subunit: pyrZ (CVCAS_1314); dihydroorotate dehydrogenase (NAD+) catalytic subunit: pyrD (CVCAS_1313).
Step 5: Orotate + 5-Phospho-alpha-D-ribose 1-diphosphate <=> Orotidine 5'-phosphate. Orotidine 5'-phosphate + Diphosphate <=> Orotate + 5-Phospho-alpha-D-ribose 1-diphosphate (R01870, EC 2.4.2.10). Catalysed by orotate phosphoribosyltransferase: pyrE (CVCAS_1039).
Step 6: Orotidine 5'-phosphate <=> UMP. Orotidine 5'-phosphate <=> UMP + CO2 (R00965, EC 4.1.1.23). Catalysed by orotidine-5'-phosphate decarboxylase: pyrF (CVCAS_1312).

Shikimate pathway, phosphoenolpyruvate + erythrose-4P => chorismate (module M00022, partly present)
Step 1: Phosphoenolpyruvate + D-Erythrose 4-phosphate <=> 2-Dehydro-3-deoxy-D-arabino-heptonate 7-phosphate. Phosphoenolpyruvate + D-Erythrose 4-phosphate + H2O <=> 2-Dehydro-3-deoxy-D-arabino-heptonate 7-phosphate + Orthophosphate (R01826, EC 2.5.1.54). Catalysed by 3-deoxy-7-phosphoheptulonate synthase: aroF (CVCAS_0102), aroH (CVCAS_1219).
Step 2: 2-Dehydro-3-deoxy-D-arabino-heptonate 7-phosphate <=> 3-Dehydroquinate. 2-Dehydro-3-deoxy-D-arabino-heptonate 7-phosphate <=> 3-Dehydroquinate + Orthophosphate (R03083, EC 4.2.3.4). Catalysed by 3-dehydroquinate synthase: aroB (CVCAS_1686).
Step 3: 3-Dehydroquinate <=> 3-Dehydroshikimate. 3-Dehydroquinate <=> 3-Dehydroshikimate + H2O (R03084, EC 4.2.1.10). Catalysed by 3-dehydroquinate dehydratase I: aroD (CVCAS_1551).
Step 4: 3-Dehydroshikimate <=> Shikimate. Reaction R02413. No gene is listed for this step.
Step 5: Shikimate <=> Shikimate 3-phosphate. ATP + Shikimate <=> ADP + Shikimate 3-phosphate (R02412, EC 2.7.1.71). Catalysed by shikimate kinase: aroK (CVCAS_1672).
Step 6: Shikimate 3-phosphate <=> 5-O-(1-Carboxyvinyl)-3-phosphoshikimate. Phosphoenolpyruvate + Shikimate 3-phosphate <=> Orthophosphate + 5-O-(1-Carboxyvinyl)-3-phosphoshikimate (R03460, EC 2.5.1.19). Catalysed by 3-phosphoshikimate 1-carboxyvinyltransferase: aroA (CVCAS_1673).
Step 7: 5-O-(1-Carboxyvinyl)-3-phosphoshikimate <=> Chorismate. 5-O-(1-Carboxyvinyl)-3-phosphoshikimate <=> Chorismate + Orthophosphate (R01714, EC 4.2.3.5). Catalysed by chorismate synthase: aroC (CVCAS_1682).

C5 isoprenoid biosynthesis, mevalonate pathway (module M00095, partly present)
Step 1: Acetyl-CoA <=> Acetoacetyl-CoA. 2 Acetyl-CoA <=> CoA + Acetoacetyl-CoA (R00238, EC 2.3.1.9). Catalysed by acetyl-CoA C-acetyltransferase: thiL (CVCAS_1479), fadA (CVCAS_1716).
Step 2: Acetoacetyl-CoA + Acetyl-CoA <=> (S)-3-Hydroxy-3-methylglutaryl-CoA. (S)-3-Hydroxy-3-methylglutaryl-CoA + CoA <=> Acetyl-CoA + H2O + Acetoacetyl-CoA (R01978, EC 2.3.3.10). Catalysed by hydroxymethylglutaryl-CoA synthase: hmcM (CVCAS_1480).
Step 3: (S)-3-Hydroxy-3-methylglutaryl-CoA <=> (R)-Mevalonate. Reaction R02082. No gene is listed for this step.
Step 4: (R)-Mevalonate <=> (R)-5-Phosphomevalonate. ATP + (R)-Mevalonate <=> ADP + (R)-5-Phosphomevalonate (R02245, EC 2.7.1.36). Catalysed by mevalonate kinase: mvaK1 (CVCAS_0387).
Step 5: (R)-5-Phosphomevalonate <=> (R)-5-Diphosphomevalonate. ATP + (R)-5-Phosphomevalonate <=> ADP + (R)-5-Diphosphomevalonate (R03245, EC 2.7.4.2). Catalysed by phosphomevalonate kinase: mvaK2 (CVCAS_0389).
Step 6: (R)-5-Diphosphomevalonate <=> Isopentenyl diphosphate. ATP + (R)-5-Diphosphomevalonate <=> ADP + Orthophosphate + Isopentenyl diphosphate + CO2 (R01121, EC 4.1.1.33). Catalysed by diphosphomevalonate decarboxylase: mvaD (CVCAS_0388).
Step 7: Isopentenyl diphosphate <=> Dimethylallyl diphosphate (R01123, EC 5.3.3.2). Catalysed by isopentenyl-diphosphate Delta-isomerase: idi (CVCAS_0390).

Guanine ribonucleotide biosynthesis, IMP => GDP,GTP (module M00050, partly present)
Step 1: IMP <=> Xanthosine 5'-phosphate. IMP + NAD+ + H2O <=> Xanthosine 5'-phosphate + NADH + H+ (R01130, EC 1.1.1.205). Catalysed by IMP dehydrogenase: guaB (CVCAS_0202).
Step 2: Xanthosine 5'-phosphate <=> GMP. ATP + Xanthosine 5'-phosphate + Ammonia <=> AMP + Diphosphate + GMP (R01230, EC 6.3.5.2). Catalysed by GMP synthase (glutamine-hydrolysing): guaA (CVCAS_1392). Alternatively: ATP + Xanthosine 5'-phosphate + L-Glutamine + H2O <=> AMP + Diphosphate + GMP + L-Glutamate (R01231, EC 6.3.5.2). Catalysed by GMP synthase (glutamine-hydrolysing): guaA.
Step 3: GMP <=> GDP. ATP + GMP <=> ADP + GDP (R00332, EC 2.7.4.8). Catalysed by guanylate kinase: gmk (CVCAS_1898).
Step 4: GDP <=> GTP. Reaction R00330. No gene is listed for this step.

Deoxyribonucleotide biosynthesis, ADP/GDP/CDP/UDP => dATP/dGTP/dCTP/dUTP (module M00053, partly present)
Step 1: ADP <=> dADP. dADP + Thioredoxin disulfide + H2O <=> Thioredoxin + ADP (R02017, EC 1.17.4.1). Catalysed by ribonucleoside-diphosphate reductase alpha chain: nrdE (CVCAS_0941); ribonucleoside-diphosphate reductase beta chain: nrdF (CVCAS_0940).
Step 2: dADP <=> dATP. Reaction R01137. No gene is listed for this step.
Step 3: New starting compound: GDP <=> dGDP. dGDP + Thioredoxin disulfide + H2O <=> GDP + Thioredoxin (R02019, EC 1.17.4.1). Catalysed by ribonucleoside-diphosphate reductase alpha chain: nrdE; ribonucleoside-diphosphate reductase beta chain: nrdF.
Step 4: dGDP <=> dGTP. Reaction R01857. No gene is listed for this step.
Step 5: New starting compound: CDP <=> dCDP. dCDP + Thioredoxin disulfide + H2O <=> Thioredoxin + CDP (R02024, EC 1.17.4.1). Catalysed by ribonucleoside-diphosphate reductase alpha chain: nrdE; ribonucleoside-diphosphate reductase beta chain: nrdF.
Step 6: dCDP <=> dCTP. Reaction R02326. No gene is listed for this step.
Step 7: New starting compound: UDP <=> dUDP. dUDP + Thioredoxin disulfide + H2O <=> Thioredoxin + UDP (R02018, EC 1.17.4.1). Catalysed by ribonucleoside-diphosphate reductase alpha chain: nrdE; ribonucleoside-diphosphate reductase beta chain: nrdF.
Step 8: dUDP <=> dUTP. Reaction R02331. No gene is listed for this step.

Pyrimidine deoxyribonucleotide biosynthesis, UDP => dTTP (module M00938, partly present)
Step 1: UDP <=> dUDP. Reaction R02018 (nrdE, nrdF), as in step 7 of module M00053.
Step 2: dUDP <=> dUTP. Reaction R02331. No gene is listed for this step.
Step 3: dUTP <=> dUMP. dUTP + H2O <=> dUMP + Diphosphate (R02100, EC 3.6.1.23). Catalysed by dUTP diphosphatase: dut (CVCAS_0156), CVCAS_0997, pi221 (CVCAS_1861), CVCAS_2138.
Step 4: dUMP <=> dTMP. dUMP + 5,10-Methylenetetrahydrofolate <=> Dihydrofolate + dTMP (R02101, EC 2.1.1.45). Catalysed by thymidylate synthase: thyA (CVCAS_1447).
Step 5: dTMP <=> dTDP. ATP + dTMP <=> ADP + dTDP (R02094, EC 2.7.4.9). Catalysed by dTMP kinase: tmk (CVCAS_0381).
Step 6: dTDP <=> dTTP. Reaction R02093. No gene is listed for this step.

Adenine ribonucleotide degradation, AMP => Urate (module M00958, partly present)
Step 1: AMP <=> IMP. Reaction R00181. No gene is listed for this step.
Step 2: IMP <=> Inosine. IMP + H2O <=> Inosine + Orthophosphate (R01126, EC 3.1.3.5). Catalysed by 5'-nucleotidase: nucA (CVCAS_1067).
Step 3: From the substrate of step 1: AMP <=> Adenosine. AMP + H2O <=> Adenosine + Orthophosphate (R00183, EC 3.1.3.5). Catalysed by 5'-nucleotidase: nucA.
Step 4: Adenosine <=> Inosine. Adenosine + H2O <=> Inosine + Ammonia (R01560, EC 3.5.4.4). Catalysed by adenosine deaminase: add (CVCAS_0272).
Step 5: Inosine <=> Hypoxanthine. Inosine + Orthophosphate <=> Hypoxanthine + alpha-D-Ribose 1-phosphate (R01863, EC 2.4.2.1). Catalysed by purine-nucleoside phosphorylase: deoD (CVCAS_0896).
Step 6: Hypoxanthine <=> Xanthine. Reaction R01768 or R01769. No gene is listed for this step.
Step 7: Xanthine <=> Urate. Reaction R02103 or R02107. No gene is listed for this step.

Phenylalanine biosynthesis, chorismate => phenylpyruvate => phenylalanine (module M00024, partly present)
Step 1: Chorismate <=> Prephenate (R01715, EC 5.4.99.5). Catalysed by chorismate mutase: ywiC (CVCAS_2225).
Step 2: Prephenate <=> Phenylpyruvate. Prephenate <=> Phenylpyruvate + H2O + CO2 (R01373, EC 4.2.1.51). Catalysed by prephenate dehydratase: pheA (CVCAS_1671).
Step 3: Phenylpyruvate <=> L-Phenylalanine. L-Phenylalanine + 2-Oxoglutarate <=> Phenylpyruvate + L-Glutamate (R00694, EC 2.6.1.9). Catalysed by histidinol-phosphate aminotransferase: hisC.

Tyrosine biosynthesis, chorismate => HPP => tyrosine (module M00025, partly present)
Step 1: Chorismate <=> Prephenate. Reaction R01715 (ywiC), as in step 1 of module M00024.
Step 2: Prephenate <=> 3-(4-Hydroxyphenyl)pyruvate. Prephenate + NAD+ <=> 3-(4-Hydroxyphenyl)pyruvate + CO2 + NADH + H+ (R01728, EC 1.3.1.12). Catalysed by prephenate dehydrogenase: tyrA (CVCAS_1674).
Step 3: 3-(4-Hydroxyphenyl)pyruvate <=> L-Tyrosine. L-Tyrosine + 2-Oxoglutarate <=> 3-(4-Hydroxyphenyl)pyruvate + L-Glutamate (R00734, EC 2.6.1.9). Catalysed by histidinol-phosphate aminotransferase: hisC.

Adenine ribonucleotide biosynthesis, IMP => ADP,ATP (module M00049, partly present)
Step 1: IMP <=> N6-(1,2-Dicarboxyethyl)-AMP. GTP + IMP + L-Aspartate <=> GDP + Orthophosphate + N6-(1,2-Dicarboxyethyl)-AMP (R01135, EC 6.3.4.4). Catalysed by adenylosuccinate synthase: purA (CVCAS_1935).
Step 2: N6-(1,2-Dicarboxyethyl)-AMP <=> AMP. N6-(1,2-Dicarboxyethyl)-AMP <=> Fumarate + AMP (R01083, EC 4.3.2.2). Catalysed by adenylosuccinate lyase: purB.
Step 3: AMP <=> ADP. ATP + AMP <=> 2 ADP (R00127, EC 2.7.4.3). Catalysed by adenylate kinase: adk (CVCAS_2061).
Step 4: ADP <=> ATP. Reaction R00331. No gene is listed for this step.

Pyrimidine ribonucleotide biosynthesis, UMP => UDP/UTP,CDP/CTP (module M00052, partly present)
Step 1: UMP <=> UDP. ATP + UMP <=> ADP + UDP (R00158, EC 2.7.4.22). Catalysed by uridylate kinase: pyrH (CVCAS_1998).
Step 2: UDP <=> UTP. Reaction R00156. No gene is listed for this step.
Step 3: UTP <=> CTP. ATP + UTP + Ammonia <=> ADP + Orthophosphate + CTP (R00571, EC 6.3.4.2). Catalysed by CTP synthase: pyrG (CVCAS_0425). Alternatively: ATP + UTP + L-Glutamine + H2O <=> ADP + Orthophosphate + CTP + L-Glutamate (R00573, EC 6.3.4.2). Catalysed by CTP synthase: pyrG.
Step 4: CTP <=> CDP. Reaction R00570. No gene is listed for this step.

Isoleucine biosynthesis, pyruvate => 2-oxobutanoate (module M00535, partly present)
Step 1: Pyruvate <=> (R)-2-Methylmalate. Reaction R07399. No gene is listed for this step.
Step 2: (R)-2-Methylmalate <=> 2-Methylmaleate. (R)-2-Methylmalate <=> 2-Methylmaleate + H2O (R03896, EC 4.2.1.35). Catalysed by 3-isopropylmalate/(R)-2-methylmalate dehydratase large subunit: leuC; 3-isopropylmalate/(R)-2-methylmalate dehydratase small subunit: leuD.
Step 3: 2-Methylmaleate <=> D-erythro-3-Methylmalate. 2-Methylmaleate + H2O <=> D-erythro-3-Methylmalate (R03898, EC 4.2.1.35). Catalysed by 3-isopropylmalate/(R)-2-methylmalate dehydratase large subunit: leuC; 3-isopropylmalate/(R)-2-methylmalate dehydratase small subunit: leuD.
Step 4: D-erythro-3-Methylmalate <=> 2-Oxobutanoate. 2-Oxobutanoate + CO2 + NADH + H+ <=> D-erythro-3-Methylmalate + NAD+ (R00994, EC 1.1.1.85). Catalysed by 3-isopropylmalate dehydrogenase: leuB.

Cysteine biosynthesis, methionine => cysteine (module M00609, partly present)
Step 1: L-Methionine <=> S-Adenosyl-L-methionine. Orthophosphate + Diphosphate + S-Adenosyl-L-methionine <=> ATP + L-Methionine + H2O (R00177, EC 2.5.1.6). Catalysed by S-adenosylmethionine synthetase: metK (CVCAS_1901).
Step 2: S-Adenosyl-L-methionine <=> S-Adenosyl-L-homocysteine. Reaction R10404. No gene is listed for this step.
Step 3: S-Adenosyl-L-homocysteine <=> S-Ribosyl-L-homocysteine. S-Adenosyl-L-homocysteine + H2O <=> S-Ribosyl-L-homocysteine + Adenine (R00194, EC 3.2.2.9). Catalysed by adenosylhomocysteine nucleosidase: pfs (CVCAS_1820).
Step 4: S-Ribosyl-L-homocysteine <=> L-Homocysteine. S-Ribosyl-L-homocysteine <=> (S)-4,5-Dihydroxypentane-2,3-dione + L-Homocysteine (R01291, EC 4.4.1.21). Catalysed by S-ribosylhomocysteine lyase: luxS (CVCAS_0248).
Step 5: L-Homocysteine <=> L-Cystathionine. Reaction R10305. No gene is listed for this step.
Step 6: L-Cystathionine <=> L-Cysteine. Reaction R01001. No gene is listed for this step.

Guanine ribonucleotide degradation, GMP => Urate (module M00959, partly present)
Step 1: GMP <=> Guanosine. GMP + H2O <=> Guanosine + Orthophosphate (R01227, EC 3.1.3.5). Catalysed by 5'-nucleotidase: nucA.
Step 2: Guanosine <=> Guanine. Guanosine + Orthophosphate <=> Guanine + alpha-D-Ribose 1-phosphate (R02147, EC 2.4.2.1). Catalysed by purine-nucleoside phosphorylase: deoD.
Step 3: Guanine <=> Xanthine. Reaction R01676. No gene is listed for this step.
Step 4: Xanthine <=> Urate. Reaction R02103 or R02107. No gene is listed for this step.

Further reactions
3-Oxohexanoyl-CoA <=> Butanoyl-CoA + Acetyl-CoA. Acetyl-CoA + Butanoyl-CoA <=> CoA + 3-Oxohexanoyl-CoA (R01177, EC 2.3.1.9). Catalysed by acetyl-CoA C-acetyltransferase: thiL, fadA.
2-Hydroxymuconate <=> gamma-Oxalocrotonate (R03966, EC 5.3.2.6). Catalysed by 4-oxalocrotonate tautomerase: xylH (CVCAS_0484).
Acetaldehyde <=> Acetyl-CoA. Acetaldehyde + CoA + NAD+ <=> Acetyl-CoA + NADH + H+ (R00228, EC 1.2.1.10). Catalysed by acetaldehyde dehydrogenase / alcohol dehydrogenase: adhE (CVCAS_2184).
2-Hydroxy-5-methyl-cis,cis-muconate <=> 2-Oxo-5-methyl-cis-muconate (R05389, EC 5.3.2.6). Catalysed by 4-oxalocrotonate tautomerase: xylH.
Pyruvate <=> Oxaloacetate. ATP + Pyruvate + HCO3- <=> ADP + Orthophosphate + Oxaloacetate (R00344, EC 6.4.1.1). Catalysed by pyruvate carboxylase: pycA (CVCAS_0566).
2-Oxoglutarate <=> L-Glutamate. L-Glutamate + NADP+ + H2O <=> 2-Oxoglutarate + Ammonia + NADPH + H+ (R00248, EC 1.4.1.13). Catalysed by glutamate synthase (NADPH) large chain: gltB (CVCAS_1252); glutamate synthase (NADPH) small chain: gltD (CVCAS_1251).
5'-Methylthioadenosine <=> 5-Methylthio-D-ribose. 5'-Methylthioadenosine + H2O <=> Adenine + 5-Methylthio-D-ribose (R01401, EC 3.2.2.9). Catalysed by adenosylhomocysteine nucleosidase: pfs.
D-Glycerate <=> 2-Phospho-D-glycerate. D-Glycerate + ATP <=> 2-Phospho-D-glycerate + ADP (R08572, EC 2.7.1.165). Catalysed by glycerate 2-kinase: yihF (CVCAS_0817).
L-Glutamate <=> L-Glutamyl-tRNA(Glu). tRNA(Glu) + L-Glutamate + ATP <=> L-Glutamyl-tRNA(Glu) + Diphosphate + AMP (R05578, EC 6.1.1.24). Catalysed by nondiscriminating glutamyl-tRNA synthetase: gltX (CVCAS_2040).
Protoporphyrin <=> Heme. Protoporphyrin + Fe2+ <=> Heme + 2 H+ (R00310, EC 4.98.1.1). Catalysed by protoporphyrin/coproporphyrin ferrochelatase: hemH (CVCAS_1475).
Glycine <=> Ammonia. Glycine + Tetrahydrofolate + NAD+ <=> 5,10-Methylenetetrahydrofolate + Ammonia + CO2 + NADH + H+ (R01221, EC 1.4.1.27). Catalysed by dihydrolipoyl dehydrogenase: pdhD.
Uridine <=> alpha-D-Ribose 1-phosphate. Uridine + Orthophosphate <=> Uracil + alpha-D-Ribose 1-phosphate (R01876, EC 2.4.2.2, 2.4.2.3). Catalysed by pyrimidine-nucleoside phosphorylase: pdp (CVCAS_1351); uridine phosphorylase: udp (CVCAS_0798).
Adenylyl-[sulfur-carrier protein] <=> Thiocarboxy-[sulfur-carrier protein]. [Enzyme]-S-sulfanylcysteine + Adenylyl-[sulfur-carrier protein] + Reduced acceptor <=> AMP + Thiocarboxy-[sulfur-carrier protein] + [Enzyme]-cysteine + Acceptor (R07461, EC 2.8.1.4). Catalysed by tRNA uracil 4-sulfurtransferase: thiI (CVCAS_0362).
4-Amino-5-hydroxymethyl-2-methylpyrimidine diphosphate + 2-(2-Carboxy-4-methylthiazol-5-yl)ethyl phosphate <=> Thiamin monophosphate. 4-Amino-5-hydroxymethyl-2-methylpyrimidine diphosphate + 2-(2-Carboxy-4-methylthiazol-5-yl)ethyl phosphate <=> Thiamin monophosphate + Diphosphate + CO2 (R10712, EC 2.5.1.3). Catalysed by thiamine-phosphate pyrophosphorylase: thiE.
2-Methoxy-6-all-trans-polyprenyl-1,4-benzoquinol <=> 5-Methoxy-2-methyl-3-(all-trans-polyprenyl)benzene-1,4-diol. S-Adenosyl-L-methionine + 2-Methoxy-6-all-trans-polyprenyl-1,4-benzoquinol <=> S-Adenosyl-L-homocysteine + 5-Methoxy-2-methyl-3-(all-trans-polyprenyl)benzene-1,4-diol (R09737, EC 2.1.1.201). Catalysed by demethylmenaquinone methyltransferase / 2-methoxy-6-polyprenyl-1,4-benzoquinol methylase: ubiE.
D-Xylulose <=> D-Xylulose 5-phosphate. ATP + D-Xylulose <=> ADP + D-Xylulose 5-phosphate (R01639, EC 2.7.1.17). Catalysed by xylulokinase: xylB (CVCAS_1413).
N1-(5-Phospho-alpha-D-ribosyl)-5,6-dimethylbenzimidazole <=> alpha-Ribazole. N1-(5-Phospho-alpha-D-ribosyl)-5,6-dimethylbenzimidazole + H2O <=> alpha-Ribazole + Orthophosphate (R04594, EC 3.1.3.73). Catalysed by alpha-ribazole phosphatase: cobC (CVCAS_1755).
Coproporphyrin III <=> Fe-coproporphyrin III. Fe-coproporphyrin III + 2 H+ <=> Coproporphyrin III + Fe2+ (R11329, EC 4.99.1.9). Catalysed by protoporphyrin/coproporphyrin ferrochelatase: hemH.
Nicotinate D-ribonucleotide <=> Deamino-NAD+. ATP + Nicotinate D-ribonucleotide <=> Diphosphate + Deamino-NAD+ (R03005, EC 2.7.7.1, 2.7.7.18). Catalysed by nicotinate-nucleotide adenylyltransferase: nadD1 (CVCAS_0207), nadD2 (CVCAS_1072); HTH-type transcriptional regulator, transcriptional repressor of NAD biosynthesis genes: nadR (CVCAS_1974).
Deamino-NAD+ <=> NAD+. ATP + Deamino-NAD+ + Ammonia <=> AMP + Diphosphate + NAD+ (R00189, EC 6.3.1.5). Catalysed by NAD+ synthase: nadE (CVCAS_1075).
Oxaloacetate + Propanoyl-CoA <=> 2-Methylcitrate. 2-Methylcitrate + CoA <=> Propanoyl-CoA + Oxaloacetate + H2O (R00931, EC 2.3.3.5). Catalysed by 2-methylcitrate synthase: gltA.
(Z)-But-2-ene-1,2,3-tricarboxylate <=> (2S,3R)-3-Hydroxybutane-1,2,3-tricarboxylate. (2S,3R)-3-Hydroxybutane-1,2,3-tricarboxylate <=> (Z)-But-2-ene-1,2,3-tricarboxylate + H2O (R04425, EC 4.2.1.99). Catalysed by aconitate hydratase A / 2-methylisocitrate dehydratase: citB.
L-Leucine <=> 4-Methyl-2-oxopentanoate. L-Leucine + 2-Oxoglutarate <=> 4-Methyl-2-oxopentanoate + L-Glutamate (R01090, EC 2.6.1.42). Catalysed by branched-chain amino acid aminotransferase: bcaT.
D-Fructose 6-phosphate <=> D-Mannose 6-phosphate. D-Mannose 6-phosphate <=> D-Fructose 6-phosphate (R00772, EC 5.3.1.8). Catalysed by mannose-6-phosphate isomerase: manA (CVCAS_0732).
D-Glyceraldehyde 3-phosphate + Pyruvate <=> 1-Deoxy-D-xylulose 5-phosphate. Pyruvate + D-Glyceraldehyde 3-phosphate <=> 1-Deoxy-D-xylulose 5-phosphate + CO2 (R05636, EC 2.2.1.7). Catalysed by 1-deoxy-D-xylulose-5-phosphate synthase: dxsA (CVCAS_1387).
Pyruvate <=> L-Alanine. L-Alanine + 2-Oxoglutarate <=> Pyruvate + L-Glutamate (R00258, EC 2.6.1.2). Catalysed by alanine-synthesizing transaminase: aspC (CVCAS_0138).
N-Acetyl-L-citrulline <=> L-Citrulline. N-Acetyl-L-citrulline + H2O <=> Acetate + L-Citrulline (R09107, EC 3.5.1.16). Catalysed by acetylornithine deacetylase: argE.
Anthraniloyl-CoA <=> 2-Methylquinolin-4-ol. Anthraniloyl-CoA + 2 Malonyl-CoA <=> 2-Methylquinolin-4-ol + 3 CO2 + 3 CoA (R12049, EC 2.3.1.-). Catalysed by acyl carrier protein: acpP (CVCAS_0735).
Indoleglycerol phosphate <=> Indole. Indoleglycerol phosphate <=> Indole + D-Glyceraldehyde 3-phosphate (R02340, EC 4.2.1.20). Catalysed by tryptophan synthase alpha chain: trpA; tryptophan synthase beta chain: trpB.
2-Dehydropantoate <=> (R)-Pantoate. (R)-Pantoate + NADP+ <=> 2-Dehydropantoate + NADPH + H+ (R02472, EC 1.1.1.169). Catalysed by 2-dehydropantoate 2-reductase: panE (CVCAS_1289).
5,10-Methylenetetrahydrofolate <=> 5-Methyltetrahydrofolate. 5-Methyltetrahydrofolate + NAD+ <=> 5,10-Methylenetetrahydrofolate + NADH + H+ (R07168, EC 1.5.1.54). Catalysed by methylenetetrahydrofolate reductase (NADH): metF (CVCAS_1220).
2-Oxo-3-hydroxy-4-phosphobutanoate <=> O-Phospho-4-hydroxy-L-threonine. O-Phospho-4-hydroxy-L-threonine + 2-Oxoglutarate <=> 2-Oxo-3-hydroxy-4-phosphobutanoate + L-Glutamate (R05085, EC 2.6.1.52). Catalysed by phosphoserine aminotransferase: serC.
Thiamin monophosphate <=> Thiamine. Thiamin monophosphate + H2O <=> Thiamine + Orthophosphate (R02135, EC 3.1.3.100). Catalysed by ribosome biogenesis GTPase / thiamine phosphate phosphatase: yuaD (CVCAS_1927).
Thiamine <=> Thiamin diphosphate. ATP + Thiamine <=> AMP + Thiamin diphosphate (R00619, EC 2.7.6.2). Catalysed by thiamine pyrophosphokinase: tpk (CVCAS_1759).
L-Threonine <=> 2-Oxobutanoate. L-Threonine <=> 2-Oxobutanoate + Ammonia (R00996, EC 4.3.1.19). Catalysed by threonine dehydratase: ilvA (CVCAS_1193).
(Gal)1 (GlcNAc)2 (S)1 <=> (Gal)1 (GlcNAc)1 (S)1. G13074 + H2O <=> G01391 + N-Acetyl-D-glucosamine (R07809, EC 3.2.1.52). Catalysed by hexosaminidase: lnbA (CVCAS_1399).
(Gal)1 (GlcNAc)2 (S)2 <=> (Gal)1 (GlcNAc)1 (S)1. G13073 + H2O <=> G01391 + N-Acetyl-D-glucosamine 6-sulfate (R07810, EC 3.2.1.52). Catalysed by hexosaminidase: lnbA.
Ammonia <=> L-Glutamine. ATP + L-Glutamate + Ammonia <=> ADP + Orthophosphate + L-Glutamine (R00253, EC 6.3.1.2). Catalysed by glutamine synthetase: glnA (CVCAS_2246).
L-Aspartate <=> beta-Alanine. L-Aspartate <=> beta-Alanine + CO2 (R00489, EC 4.1.1.15). Catalysed by glutamate decarboxylase: gadB (CVCAS_1256).
O-Phospho-L-homoserine <=> L-Threonine. O-Phospho-L-homoserine + H2O <=> L-Threonine + Orthophosphate (R01466, EC 4.2.3.1). Catalysed by threonine synthase: thrC (CVCAS_2087).
D-Galacturonate <=> D-Tagaturonate (R01983, EC 5.3.1.12). Catalysed by glucuronate isomerase: uxaC.
L-Serine <=> Pyruvate. L-Serine <=> Pyruvate + Ammonia (R00220, EC 4.3.1.17, 4.3.1.19). Catalysed by L-serine dehydratase: sdaB (CVCAS_0788), sdaA (CVCAS_0789); threonine dehydratase: ilvA.
Decaprenol phosphate + UDP-N-acetyl-D-glucosamine <=> GlcNAc-pyrophosphoryldecaprenol. UDP-N-acetyl-D-glucosamine + Decaprenol phosphate <=> UMP + GlcNAc-pyrophosphoryldecaprenol (R12075, EC 2.7.8.35). Catalysed by UDP-GlcNAc:undecaprenyl-phosphate/decaprenyl-phosphate GlcNAc-1-phosphate transferase: ysfC (CVCAS_1727).
1D-myo-Inositol 3-phosphate <=> myo-Inositol. 1D-myo-Inositol 3-phosphate + H2O <=> myo-Inositol + Orthophosphate (R01187, EC 3.1.3.25). Catalysed by myo-inositol-1(or 4)-monophosphatase: yfdE (CVCAS_0457).
Dihydrolipoylprotein <=> Lipoylprotein. Dihydrolipoylprotein + NAD+ <=> Lipoylprotein + NADH + H+ (R03815, EC 1.8.1.4). Catalysed by dihydrolipoyl dehydrogenase: pdhD.
1-Acyl-sn-glycerol 3-phosphate <=> Phosphatidate. Phosphatidate + CoA <=> 1-Acyl-sn-glycerol 3-phosphate + Acyl-CoA (R02241, EC 2.3.1.51). Catalysed by 1-acyl-sn-glycerol-3-phosphate acyltransferase: ybbE (CVCAS_0098).
(S)-1-Pyrroline-5-carboxylate <=> L-Proline. L-Proline + NAD+ <=> (S)-1-Pyrroline-5-carboxylate + NADH + H+ (R01248, EC 1.5.1.2). Catalysed by pyrroline-5-carboxylate reductase: proC.
L-Glutamate <=> 4-Aminobutanoate. L-Glutamate <=> 4-Aminobutanoate + CO2 (R00261, EC 4.1.1.15). Catalysed by glutamate decarboxylase: gadB.
Phosphatidate <=> CDP-diacylglycerol. CTP + Phosphatidate <=> Diphosphate + CDP-diacylglycerol (R01799, EC 2.7.7.41). Catalysed by phosphatidate cytidylyltransferase: cdsA (CVCAS_2165).
L-Arogenate <=> L-Phenylalanine. L-Arogenate <=> L-Phenylalanine + H2O + CO2 (R00691, EC 4.2.1.51). Catalysed by prephenate dehydratase: pheA.
